Exchange/demand reaction in Staphylococcus aureus M0513
Subsystem of AGORA2 Staphylococcus aureus M0513, a genome-scale metabolic model of Staphylococcus aureus M0513, version 2.01. It holds 178 reactions and 111 genes.

1. Demand for ATP, Cytosolic
   ATP + H2O → ADP + H+ + phosphate  (cytosol)

2. DNA replication
   → DNA replication  (cytosol)
   Genes: UIG_RS05030 and UIG_RS12415 and UIG_RS12435 and UIG_RS05450 and UIG_RS12420 and UIG_RS16415 and (UIG_RS10795 or UIG_RS15435) and UIG_RS10300 and unknown gene and UIG_RS06000 and UIG_RS04700 and UIG_RS04580 and UIG_RS17680 and UIG_RS05025 and UIG_RS12440 and UIG_RS06655 and unknown gene and UIG_RS10245 and UIG_RS06735 and UIG_RS06840 and UIG_RS16410 and UIG_RS17595 and UIG_RS06005

3. Protein biosynthesis
   → Protein biosynthesis  (cytosol)
   Genes: UIG_RS04635 and UIG_RS16440 and UIG_RS10215 and UIG_RS14745 and UIG_RS09910 and (UIG_RS0103325 or UIG_RS10080) and UIG_RS14790 and UIG_RS09900 and UIG_RS14685 and UIG_RS17465 and UIG_RS14675 and UIG_RS10790 and (UIG_RS14735 or UIG_RS06100) and UIG_RS14700 and UIG_RS04290 and unknown gene and UIG_RS14795 and UIG_RS14805 and UIG_RS09875 and UIG_RS14680 and UIG_RS06785 and UIG_RS04365 and UIG_RS14740 and UIG_RS14710 and UIG_RS14760 and UIG_RS09565 and UIG_RS14695 and UIG_RS09950 and UIG_RS14690 and UIG_RS14720 and UIG_RS14665 and UIG_RS15320 and UIG_RS04420 and UIG_RS06825 and UIG_RS14765 and UIG_RS14730 and UIG_RS14750 and UIG_RS04585 and UIG_RS09905 and UIG_RS14845 and UIG_RS14785 and UIG_RS09960 and UIG_RS16435 and UIG_RS17685 and UIG_RS09870 and UIG_RS17705 and unknown gene and UIG_RS07200 and UIG_RS10800 and UIG_RS17775 and UIG_RS06700 and UIG_RS14755 and UIG_RS12400 and UIG_RS06715 and (UIG_RS18160 or UIG_RS06105 or UIG_RS04755) and UIG_RS14725 and UIG_RS12370 and UIG_RS05535 and UIG_RS14715 and UIG_RS04280 and UIG_RS14705 and UIG_RS14840 and UIG_RS07920 and UIG_RS14670 and UIG_RS06935 and UIG_RS16430 and UIG_RS06625 and UIG_RS10120 and UIG_RS07195 and UIG_RS17515 and UIG_RS06540 and UIG_RS12445 and UIG_RS04360 and unknown gene and UIG_RS17700 and UIG_RS07250 and UIG_RS17300

4. RNA transcription
   → RNA transcription  (cytosol)
   Genes: UIG_RS09885 and UIG_RS12345 and unknown gene and UIG_RS06740 and UIG_RS09890 and UIG_RS04705 and UIG_RS06575 and UIG_RS14800 and UIG_RS06705 and UIG_RS12340 and unknown gene and UIG_RS05520 and UIG_RS12450

Boundary reactions, cytosol, leaves the system: 4-Hydroxy-benzyl alcohol; 5-deoxyribose; 5-Methylthio-D-ribose; S-Adenosyl-4-methylthio-2-oxobutanoate; Hydroquinone; Sodium; Biotin; 5-Deoxyadenosine; teichuronic acid (GlcA + GalNac, 45 repeating unit).

Boundary reactions, cytosol, both ways: 4,5-dihydroxy-2,3-pentanedione; Produced biomass; Peptidoglycan polymer (n-1 subunits); Sulfur.

Boundary reactions, extracellular space, both ways: 2-Oxobutanoate; 5-Aminosalicylic Acid (Mesalamine); Acetate; N-Acetyl-5-Aminosalicylic Acid; Acetaldehyde; N-acetyl-D-glucosamine; N-Acetylisoniazid; N-acetylneuraminate; (R)-Acetoin; Adenine; Adenosine; Adenosylcobalamin; 2-Oxoglutarate; D-alanine; L-alanine; L-alanyl-L-aspartate; L-alanyl-L-glutamine; L-alanyl-L-glutamate; L-alanylglycine; L-alanyl-L-histidine; L-alanyl-L-leucine; L-alanyl-L-threonine; L-arabinose; Arbutin; L-arginine; Arsenobetaine; arsenite; arsenate; L-aspartate; Biotin; benzoate; Benzamide; calcium(2+); Cob(I)alamin; Cadmium; L-cysteinylglycine; Choline; Choline sulfate; Citrate; Chloride; Carbon dioxide; Co2+; L-Carnitine; crotonobetaine; Cu2+; L-cysteine; Cytidine; 2-deoxyadenosine; Deoxycytidine; Gemcitabine; 2,2-Difluorodeoxyuridine; Deoxyguanosine; Diacetyl; Deoxyinosine; 2-deoxy-D-ribose; Deoxyuridine; Ethanol; formaldehyde; Fe2+; Fe3+; Ferrichrome; Formate; D-Fructose; L-Fucose 1-phosphate; D-Glucose 6-phosphate; D-Galactose; galactitol; D-Glucosamine; gamma-butyrobetaine; D-glucose; D-gluconate; L-glutamine; L-glutamate; Glycine; Glycyl-L-asparagine; Glycyl-L-aspartate; glycine betaine; Glycerol; Glycerol 3-phosphate; Gly-Cys; Glycyl-L-glutamine; Glycyl-L-glutamate; Glycylleucine; Glycyl-L-methionine; Glycylphenylalanine; Glycylproline; Glycyl-L-tyrosine; proton; Water; Hydrogen sulfide; Hg2+; L-histidine; L-isoleucine; Inosine; Isoniazid; potassium; D-lactate; L-lactate; Lactose; L-leucine; L-lysine; L-malate; Maltose; Maltohexaose; maltotriose; D-Mannose; D-Mannose 6-phosphate; methanol; D-Methionine; L-methionine; L-methionyl-L-alanine; L-methionine-R-sulfoxide; L-Methionine Sulfoxide; magnesium; Mn2+; D-Mannitol; Menaquinone 7; Menaquinone 8; Nitrous oxide; Sodium; Nicotinate; Nicotinamide; Ammonium; nickel; Nitric oxide; Nitrite; Nitrate; O2; Ornithine; Lead; Protoheme; hydrogenphosphate; Pimelate; (R)-Pantothenate; Diphosphate; L-proline; Putrescine; R406; R788 (Fostamatinib); D-ribose; Riboflavin; Salicin; D-glucitol; D-serine; L-serine; Siroheme; sulfate; Spermidine; Succinate; Sucrose.

Boundary reactions, extracellular space, both ways: Thiamin; Thymidine; trimethylamine; Trimethylamine N-oxide; Trehalose; uracil; Urea; Uridine; L-valine; Xanthine; Zinc.

Genes: UIG_RS05030, UIG_RS12415, UIG_RS12435, UIG_RS05450, UIG_RS12420, UIG_RS16415, UIG_RS10795, UIG_RS15435, UIG_RS10300, UIG_RS06000, UIG_RS04700, UIG_RS04580, UIG_RS17680, UIG_RS05025, UIG_RS12440, UIG_RS06655, UIG_RS10245, UIG_RS06735, UIG_RS06840, UIG_RS16410, UIG_RS17595, UIG_RS06005, UIG_RS04635, UIG_RS16440, UIG_RS10215, UIG_RS14745, UIG_RS09910, UIG_RS0103325, UIG_RS10080, UIG_RS14790, UIG_RS09900, UIG_RS14685, UIG_RS17465, UIG_RS14675, UIG_RS10790, UIG_RS14735, UIG_RS06100, UIG_RS14700, UIG_RS04290, UIG_RS14795, UIG_RS14805, UIG_RS09875, UIG_RS14680, UIG_RS06785, UIG_RS04365, UIG_RS14740, UIG_RS14710, UIG_RS14760, UIG_RS09565, UIG_RS14695, UIG_RS09950, UIG_RS14690, UIG_RS14720, UIG_RS14665, UIG_RS15320, UIG_RS04420, UIG_RS06825, UIG_RS14765, UIG_RS14730, UIG_RS14750, UIG_RS04585, UIG_RS09905, UIG_RS14845, UIG_RS14785, UIG_RS09960, UIG_RS16435, UIG_RS17685, UIG_RS09870, UIG_RS17705, UIG_RS07200, UIG_RS10800, UIG_RS17775, UIG_RS06700, UIG_RS14755, UIG_RS12400, UIG_RS06715, UIG_RS18160, UIG_RS06105, UIG_RS04755, UIG_RS14725, UIG_RS12370, UIG_RS05535, UIG_RS14715, UIG_RS04280, UIG_RS14705, UIG_RS14840, UIG_RS07920, UIG_RS14670, UIG_RS06935, UIG_RS16430, UIG_RS06625, UIG_RS10120, UIG_RS07195, UIG_RS17515, UIG_RS06540, UIG_RS12445, UIG_RS04360, UIG_RS17700, UIG_RS07250, UIG_RS17300, UIG_RS09885, UIG_RS12345, UIG_RS06740, UIG_RS09890, UIG_RS04705, UIG_RS06575, UIG_RS14800, UIG_RS06705, UIG_RS12340, UIG_RS05520, UIG_RS12450